One subsystem of AGORA2 Streptococcus pneumoniae 2081685, a genome-scale metabolic model of Streptococcus pneumoniae 2081685, version 2.01: 18 reactions and 20 genes.

1. Methyltransferase, EC 2.1.1.-
   5 Methyltetrahydropteroyltri L glutamate + S-Adenosyl-L-homocysteine + H+ <=> S-Adenosyl-L-methionine + Tetrahydropteroyltri L glutamate  (cytosol)
   Genes: AMCSP10_RS05040

2. S-adenosylhomocysteine nucleosidase reversible, EC 3.2.2.9
   S-Adenosyl-L-homocysteine + H2O <=> Adenine + S-Ribosyl-L-homocysteine  (cytosol)
   Genes: AMCSP10_RS06915 and AMCSP10_RS06915

3. S-ribosylhomocysteine cleavage enzyme, EC 4.4.1.21
   S-Ribosyl-L-homocysteine => 4,5-dihydroxy-2,3-pentanedione + L-homocysteine  (cytosol)
   Genes: AMCSP10_RS04110

4. Cystathionine Beta-Synthase, EC 4.2.1.22
   L-homocysteine + L-serine => L-cystathionine + H2O  (cytosol)
   Genes: 914138.3.2036_5.peg

5. cystathionine b-lyase, EC 4.4.1.8
   L-cystathionine + H2O => L-homocysteine + Ammonium + Pyruvate  (cytosol)
   Genes: 914138.3.491_18.peg

6. 5 methyltetrahydropteroyltriglutamate homocysteine S methyltransferase, EC 2.1.1.14
   5 Methyltetrahydropteroyltri L glutamate + L-homocysteine => L-methionine + Tetrahydropteroyltri L glutamate  (cytosol)
   Genes: 914138.3.406_18.peg

7. Methionine Adenosyltransferase, EC 2.5.1.6
   ATP + H2O + L-methionine => S-Adenosyl-L-methionine + phosphate + Diphosphate  (cytosol)
   Genes: AMCSP10_RS05790

8. L-methionine-S-oxide reductase, reversible, EC 1.8.4.13, 1.8.4.14
   L-Methionine Sulfoxide + Reduced thioredoxin <=> H2O + L-methionine + Oxidized thioredoxin  (cytosol)
   Genes: AMCSP10_RS05360 or AMCSP10_RS08915

9. cysteine synthase (Thiosulfate), EC 2.5.1.47
   O-Acetyl-L-serine + Reduced thioredoxin + thiosulfate(2-) <=> Acetate + L-cysteine + H+ + Sulfite + Oxidized thioredoxin  (cytosol)
   Genes: AMCSP10_RS13005

10. Cysteine Desulfhydrase, EC 4.4.1.1
   L-cysteine + H2O => Hydrogen sulfide + Ammonium + Pyruvate  (cytosol)
   Genes: AMCSP10_RS05425

11. O-acetylhomoserine (thiol)-lyase, EC 2.5.1.49
   O-Acetyl-L-homoserine + Hydrogen sulfide => Acetate + H+ + L-homocysteine  (cytosol)
   Genes: 914138.3.1087.peg or 914138.3.1088.peg

12. cysteine synthase, EC 2.5.1.47
   O-Acetyl-L-serine + Hydrogen sulfide => Acetate + L-cysteine + H+  (cytosol)
   Genes: 914138.3.2036_5.peg

13. O-Acetyl-L-homoserine succinate-lyase (adding cysteine), EC 2.5.1.48
   O-Acetyl-L-homoserine + L-cysteine => Acetate + L-cystathionine + H+  (cytosol)
   Genes: 914138.3.1367.peg

14. O-succinylhomoserine lyase reversible, EC 4.2.99.9
   L-cysteine + O-Succinyl-L-homoserine <=> L-cystathionine + H+ + Succinate  (cytosol)
   Genes: AMCSP10_RS09660

15. O-succinylhomoserine lyase (elimination), reversible, EC 4.2.99.9
   H2O + O-Succinyl-L-homoserine <=> 2-Oxobutanoate + H+ + Ammonium + Succinate  (cytosol)
   Genes: AMCSP10_RS09660

16. homoserine O-succinyltransferase, EC 2.3.1.46
   L-homoserine + Succinyl-CoA => CoA + O-Succinyl-L-homoserine  (cytosol)
   Genes: 914138.3.1418.peg

17. Serine acetyltransferase (EC 2.3.1.30)
   Acetyl-CoA + L-serine => O-Acetyl-L-serine + CoA  (cytosol)
   Genes: 914138.3.1924_3.peg or 914138.3.409_1.peg

18. L-Serine Ammonia-Lyase Ec:4.3.1.17
   L-serine => Ammonium + Pyruvate  (cytosol)
   Genes: AMCSP10_RS07840 and AMCSP10_RS07835

Genes: AMCSP10_RS05040, AMCSP10_RS06915, 914138.3.1087.peg, 914138.3.1088.peg, AMCSP10_RS05425, 914138.3.2036_5.peg, AMCSP10_RS13005, 914138.3.491_18.peg, 914138.3.1418.peg, AMCSP10_RS05790, 914138.3.1367.peg, AMCSP10_RS05360, AMCSP10_RS08915, 914138.3.406_18.peg, AMCSP10_RS04110, 914138.3.1924_3.peg, 914138.3.409_1.peg, AMCSP10_RS09660, AMCSP10_RS07840, AMCSP10_RS07835

Subsystem: Methionine and cysteine metabolism